Tyrosine metabolism in Escherichia coli SE11
Subsystem of AGORA 1.03 Escherichia coli SE11, a genome-scale metabolic model of Escherichia coli SE11. It holds 14 reactions and 11 genes.

1. 3-Hydroxyphenylacetate,NADH:oxygen oxidoreductase (3-hydroxylating) (3HPHACOX)
   3-Hydroxyphenylacetate + H+ + NADH + O2 → (3,4-dihydroxyphenyl)acetate + H2O + NAD+  (cytosol)
   Genes: 6666666.59080.peg.4863

2. 3,4-dihydroxyphenylacetate 2,3-dioxygenase (DHPDO), EC 1.13.11.15
   (3,4-dihydroxyphenyl)acetate + O2 → 5-Carboxymethyl-2-hydroxymuconate semialdehyde + H+  (cytosol)
   Genes: 6666666.59080.peg.4869

3. 4 carboxy 2 hydroxymuconate 6 semialdehyde dehydrogenase (4C2HM6SADH)
   5-Carboxymethyl-2-hydroxymuconate semialdehyde + H2O + NAD+ → 5-Carboxymethyl-2-hydroxymuconate + 2 H+ + NADH  (cytosol)
   Genes: 6666666.59080.peg.4870

4. 5 carboxymethyl 2 hydroxymuconate delta isomerase (5CM2HMUDI)
   5-Carboxymethyl-2-hydroxymuconate ⇌ 5-Carboxy-2-oxohept-3-enedioate  (cytosol)
   Genes: 6666666.59080.peg.4868

5. 5 carboxy 2 oxohept 3 enedioate decarboxylation (5C2O3EDDC)
   5-Carboxy-2-oxohept-3-enedioate + H+ → 2-Hydroxyhepta-2-4-dienedioate + CO2  (cytosol)
   Genes: 6666666.59080.peg.4871

6. 2-hydroxyhepta-2,4-diene-1,7-dioate isomerase (HHDDI)
   2-Hydroxyhepta-2-4-dienedioate ⇌ 2-Oxohept-3-ene-1,7-dioate  (cytosol)
   Genes: 6666666.59080.peg.4871

7. 2-oxo-hept-3-ene-1,7-dioate hydratase (OHEDH), EC 4.2.1.-
   2-Oxohept-3-ene-1,7-dioate + H2O → 2,4-Dihydroxyhept-2-enedioate  (cytosol)
   Genes: 6666666.59080.peg.4867

8. 2,4-dihydroxyhept-2-ene-1,7-dioic acid aldolase (DHEDAA), EC 4.1.2, 4.1.2.52
   2,4-Dihydroxyhept-2-enedioate → pyruvate + Succinic semialdehyde  (cytosol)
   Genes: 6666666.59080.peg.2697 or 6666666.59080.peg.4866

9. 4-hydroxyphenylacetate,nadh[c]:oxygen oxidoreductase (3-hydroxylating) (4HP34DHPD)
   4-hydroxyphenylacetate + H+ + NADH + O2 → (3,4-dihydroxyphenyl)acetate + H2O + NAD+  (cytosol)
   Genes: 6666666.59080.peg.4863

10. Arogenate dehydrogenase (NAD+) (L_AROND)
   L-Arogenate + NAD+ ⇌ CO2 + NADH + L-tyrosine  (cytosol)
   Genes: 6666666.59080.peg.3086

11. Tyrosine Transaminase (TYRTA), EC 2.6.1.1, 2.6.1.5, 2.6.1.57
   2-Oxoglutarate + L-tyrosine ⇌ 3-(4-hydroxyphenyl)pyruvate + L-glutamate(1-)  (cytosol)
   Genes: 409438.11.peg.2445

12. prephenate dehydrogenase (PPND), EC 1.3.1.12
   NAD+ + Prephenate → 3-(4-hydroxyphenyl)pyruvate + CO2 + NADH  (cytosol)
   Genes: 6666666.59080.peg.3086

13. PrephenateNADP+ oxidoreductase(decarboxylating) (PPND2), EC 1.3.1.13
   NADP+ + Prephenate → 3-(4-hydroxyphenyl)pyruvate + CO2 + NADPH  (cytosol)
   Genes: 6666666.59080.peg.3086

14. Tyramine:Oxygen Oxidoreductase (Deaminating) (Flavin-Containing) (Cytosol) (TYROXDAc), EC 1.4.3.21, 1.4.3.22, 1.4.3.4
   H2O + O2 + tyraminium → (4-hydroxyphenyl)acetaldehyde + Hydrogen peroxide + Ammonium  (cytosol)
   Genes: 6666666.59080.peg.1626

Genes: 6666666.59080.peg.4863, 6666666.59080.peg.4870, 6666666.59080.peg.4871, 6666666.59080.peg.4868, 6666666.59080.peg.2697, 6666666.59080.peg.4866, 6666666.59080.peg.4869, 6666666.59080.peg.3086, 6666666.59080.peg.4867, 6666666.59080.peg.1626, 409438.11.peg.2445